phaeogem Ectocarpus sp6 SP: NADPH to cytochrome c oxidase via plastocyanin
Organism: Ectocarpus
3 reactions and 15 genes.

- NADP+ + H+ + 2 a reduced ferredoxin [iron-sulfur] cluster ⇌ 2 an oxidized ferredoxin [iron-sulfur] cluster + NADPH in the extracellular. NADP+:ferredoxin oxidoreductase, encoded by (Ecto_sp6_S_contig46_12710_1) or (Ecto_sp6_S_contig3_9118_1) or (Ecto_sp6_S_contig413_12011_1 and Ecto_sp6_S_contig5_13170_1) or (Ecto_sp6_S_contig3_9023_1).
- a plastoquinol [cytosol] + 2 an oxidized plastocyanin [cytosol] + 2 H+ [extracellular] → a plastoquinone [cytosol] + 2 a reduced plastocyanin [cytosol] + 4 H+ [cytosol]. Q-cycle, encoded by Ecto_sp6_S_contig90_18338_1.
- 4 a reduced plastocyanin [cytosol] + dioxygen [extracellular] + 8 H+ [extracellular] → 4 H+ [cytosol] + 4 an oxidized plastocyanin [cytosol] + 2 H2O [extracellular]. cytochrome-c oxidase, encoded by (Ecto_sp6_S_contig7_16129_1) or (Ecto_sp6_S_contig49_13058_1) or (Ecto_sp6_S_contig29_8665_1) or (Ecto_sp6_S_contig323_9814_1) or (Ecto_sp6_S_contig323_9818_1) or (Ecto_sp6_S_contig61_15013_1) or (Ecto_sp6_S_contig328_9842_1 and Ecto_sp6_S_contig323_9814_1) or (Ecto_sp6_S_contig117_1812_1) or (Ecto_sp6_S_contig37_10703_1) or (Ecto_sp6_S_contig328_9842_1).